# Cardiolipin Biosynthesis CL(10:0/a-13:0/a-17:0/25:0) (SMP0179400)

Organism: Homo sapiens
Category: Metabolic

## Description
Cardiolipin (CL) is an important component of the inner mitochondrial membrane where it constitutes about 20% of the total lipid composition. It is essential for the optimal function of numerous enzymes that are involved in mitochondrial energy metabolism (Wikipedia). Cardiolipin biosynthesis occurs mainly in the mitochondria, but there also exists an alternative synthesis route for CDP-diacylglycerol that takes place in the endoplasmic reticulum. This second route may supplement this pathway. All membrane-localized enzymes are coloured dark green in the image. First, dihydroxyacetone phosphate (or glycerone phosphate) from glycolysis is used by the cytosolic enzyme glycerol-3-phosphate dehydrogenase [NAD(+)] to synthesize sn-glycerol 3-phosphate. Second, the mitochondrial outer membrane enzyme glycerol-3-phosphate acyltransferase esterifies an acyl-group to the sn-1 position of sn-glycerol 3-phosphate to form 1-acyl-sn-glycerol 3-phosphate (lysophosphatidic acid or LPA). Third, the enzyme 1-acyl-sn-glycerol-3-phosphate acyltransferase converts LPA into phosphatidic acid (PA or 1,2-diacyl-sn-glycerol 3-phosphate) by esterifying an acyl-group to the sn-2 position of the glycerol backbone. PA is then transferred to the inner mitochondrial membrane to continue cardiolipin synthesis. Fourth, magnesium-dependent phosphatidate cytidylyltransferase catalyzes the conversion of PA into CDP-diacylglycerol. Fifth, CDP-diacylglycerol--glycerol-3-phosphate 3-phosphatidyltransferase synthesizes phosphatidylglycerophosphate (PGP). Sixth, phosphatidylglycerophosphatase and protein-tyrosine phosphatase dephosphorylates PGP to form phosphatidylglycerol (PG). Last, cardiolipin synthase catalyzes the synthesis of cardiolipin by transferring a phosphatidyl group from a second CDP-diacylglycerol to PG. It requires a divalent metal cation cofactor.

## Reactions among these elements
1. Dihydroxyacetone phosphate + NADH => Glycerol 3-phosphate + NAD; catalyst: Glycerol-3-phosphate dehydrogenase [NAD(+)], cytoplasmic (GPD1)
2. Decanoyl-CoA + Glycerol 3-phosphate => Coenzyme A + LysoPA(10:0/0:0); catalyst: Glycerol-3-phosphate acyltransferase (GPAM), glycerol-3-phosphate acyltransferase
3. LysoPA(10:0/0:0) + Anteisotridecanoyl-CoA => Coenzyme A + PA(10:0/a-13:0); catalyst: 1-Acyl-sn-glycerol-3-phosphate acyltransferase epsilon

## Proteins
Glycerol-3-phosphate dehydrogenase [NAD(+)], cytoplasmic (GPD1, P21695); 1-Acyl-sn-glycerol-3-phosphate acyltransferase epsilon (AGPAT5, Q9NUQ2); Phosphatidate cytidylyltransferase 2 (CDS2, O95674); CDP-diacylglycerol--glycerol-3-phosphate 3-phosphatidyltransferase, mitochondrial (PGS1, Q32NB8); Phosphatidylglycerophosphatase and protein-tyrosine phosphatase 1 (PTPMT1, Q8WUK0); Glycerol-3-phosphate acyltransferase

## Genes in the diagram
GPAM

## Metabolites
Anteisotridecanoyl-CoA; Coenzyme A; Cytidine monophosphate; Cytidine triphosphate; Decanoyl-CoA; Dihydroxyacetone phosphate; Glycerol 3-phosphate; Hydrogen Ion; LysoPA(10:0/0:0); NAD; NADH; PA(10:0/a-13:0); PG(16:0/16:0); Phosphate; Pyrophosphate; Water

## References
PMID 16678169, PMID 21173190, PMID 22409430, PMID 16460752, PMID 24549054, PMID 7772607, PMID 14702039, PMID 17974005